AGORA2 Staphylococcus aureus subsp aureus CIGC93: Reactions with no subsystem
Organism: Staphylococcus aureus subsp aureus CIGC93
15 reactions and 20 genes.

1. ATP synthase (four protons for one ATP), EC 3.6.3.14
   ADP [cytosol] + 4 H+ [extracellular space] + phosphate [cytosol] => ATP [cytosol] + H2O [cytosol] + 3 H+ [cytosol]
   Genes: unknown gene and DH42_RS14270 and unknown genes and DH42_RS14280 and DH42_RS14275 and DH42_RS14265 and DH42_RS14260 and unknown gene

2. cytochrome oxidase bd (ubiquinol-8: 2 protons), EC 1.10.3.14
   2 H+ [cytosol] + 0.5 O2 [cytosol] + Ubiquinol-8 [cytosol] => H2O [cytosol] + 2 H+ [extracellular space] + Ubiquinone-8 [cytosol]
   Genes: 931460.3.1127.peg or 931460.3.1128_19.peg

3. hydrogenase (ubiquinone-8: 2 protons), EC 1.12.99.6
   Hydrogen [cytosol] + 2 H+ [cytosol] + Ubiquinone-8 [cytosol] => 2 H+ [extracellular space] + Ubiquinol-8 [cytosol]
   Genes: unknown genes and DH42_RS09515 and unknown genes

4. NADH dehydrogenase (ubiquinone-8 ), EC 1.6.5.3
   H+ + NADH + Ubiquinone-8 => NAD+ + Ubiquinol-8  (cytosol)
   Genes: (DH42_RS08810 or DH42_RS08795) or DH42_RS06790

5. Nitrate reductase (Ubiquinol-8), EC 1.7.99.4
   2 H+ [cytosol] + Nitrate [cytosol] + Ubiquinol-8 [cytosol] => H2O [cytosol] + 2 H+ [extracellular space] + Nitrite [cytosol] + Ubiquinone-8 [cytosol]
   Genes: 931460.3.2345_3.peg or 931460.3.2346_4.peg or 931460.3.2347_2.peg or 931460.3.2348_1.peg

6. nitrite Reductase (NADH), EC 1.7.1.15
   5 H+ + 3 NADH + Nitrite => 2 H2O + 3 NAD+ + Ammonium  (cytosol)
   Genes: 931460.3.2350_52.peg

7. Nitrite reductase (NADP), EC 1.7.1.4
   5 H+ + 3 NADPH + Nitrite => 2 H2O + 3 NADP+ + Ammonium  (cytosol)
   Genes: 931460.3.2350_52.peg

8. Cytochrome oxidase, proton pump (Menaquinol), EC 1.10.3.12
   4 H+ [cytosol] + Menaquinol 8 [cytosol] + 0.5 O2 [cytosol] => H2O [cytosol] + 4 H+ [extracellular space] + Menaquinone 8 [cytosol]
   Genes: 931460.3.1100_10.peg or 931460.3.1101_9.peg or 931460.3.1102_11.peg or 931460.3.1103_12.peg

9. NADH dehydrogenase (menaquinone-8 & 0 protons), EC 1.6.5.3
   H+ + Menaquinone 8 + NADH => Menaquinol 8 + NAD+  (cytosol)
   Genes: (DH42_RS08810 or DH42_RS08795) or DH42_RS06790

10. cytochrome oxidase bd (menaquinol-8: 2 protons), EC 1.10.3.12
   2 H+ [cytosol] + Menaquinol 8 [cytosol] + 0.5 O2 [cytosol] => H2O [cytosol] + 2 H+ [extracellular space] + Menaquinone 8 [cytosol]
   Genes: 931460.3.1127.peg or 931460.3.1128_19.peg

11. bio1
   0.0079397 10-Formyltetrahydrofolate + 0.0079397 2-Demethylmenaquinone 8 + 0.0079397 5-Methyltetrahydrofolate + 0.0079397 acyl carrier protein + 0.0018061 Peptidoglycan polymer (n subunits) + 0.0079397 Adenosylcobalamin + 0.0018061 Anteisoheptadecanoyllipoteichoic acid (n=24), linked, unsubstituted + 0.0018061 Anteisoheptadecanoyllipoteichoic acid (n=24), linked, N-acetyl-D-glucosamine + 0.0018061 Anteisoheptadecanoyllipoteichoic acid (n=24), linked, D-alanine substituted + 0.0018061 Anteisoheptadecanoyllipoteichoic acid (n=24), linked, glucose substituted + 0.26756 L-alanine + 0.0079397 S-Adenosyl-L-methionine + 0.1934 L-arginine + 0.14833 L-asparagine + 0.14833 L-aspartate + 41.2914 ATP + 0.0079397 calcium(2+) + 0.0079397 Chloride + 0.0085871 cardiolipin (tetraoctadecanoyl, n-C18:0) + 0.0085871 cardiolipin (14-methyl-hexadecanoyl, anteiso-C17) + 0.0085871 cardiolipin (15-methyl-hexadecanoyl, iso-C17) + 0.0079397 CoA + 0.0079397 Co2+ + 0.026124 CTP + 0.0079397 Cu2+ + 0.056954 L-cysteine + 0.018062 dATP + 0.008816 dCTP + 0.008816 dGTP + DNA replication + 0.018062 dTTP + 0.0079397 FAD + 0.0079397 Fe2+ + 0.0079397 Fe3+ + 0.261 L-glutamine + 0.261 L-glutamate + 0.40933 Glycine + 0.0018061 glycerol teichoic acid (n=45), linked, unsubstituted + 0.0018061 glycerol teichoic acid (n=45), linked, D-ala substituted + 0.0018061 glycerol teichoic acid (n=45), linked, glucose substituted + 0.0079397 Reduced glutathione + 0.042403 GTP + 41.257 H+ + 0.081948 L-histidine + 0.0018061 Isoheptadecanoyllipoteichoic acid (n=24), linked, unsubstituted + 0.0018061 Isoheptadecanoyllipoteichoic acid (n=24), linked, N-acetyl-D-glucosamine + 0.0018061 Isoheptadecanoyllipoteichoic acid (n=24), linked, D-alanine substituted + 0.0018061 Isoheptadecanoyllipoteichoic acid (n=24), linked, glucose substituted + 0.27043 L-isoleucine + 0.0079397 potassium + 0.34746 L-leucine + 0.3237 L-lysine + 0.1135 L-methionine + 0.0079397 magnesium + 0.0079397 Mn2+ + 0.0079397 Menaquinone 8 + 0.0079397 NAD+ + 0.0079397 NADP+ + 0.0085871 phosphatidylethanolamine (dioctadecanoyl, n-C18:0) + 0.0085871 Phosphatidylethanolamine (14-methyl-hexadecanoyl, anteiso-C17) + 0.0085871 Phosphatidylethanolamine (15-methyl-hexadecanoyl, iso-C17) + 0.0085871 Phosphatidylglycerol (dioctadecanoyl, n-C18:0) + 0.0085871 Phosphatidylglycerol (14-methyl-hexadecanoyl, anteiso-C17) + 0.0085871 Phosphatidylglycerol (15-methyl-hexadecanoyl, iso-C17) + 0.17619 L-phenylalanine + 0.0079397 Protoheme + 0.16103 L-proline + Protein biosynthesis + 0.0079397 Putrescine + 0.0079397 Pyridoxal 5-phosphate + 0.0079397 Ubiquinone-8 + 0.0079397 Riboflavin + RNA transcription + 0.21675 L-serine + 0.0079397 Siroheme + 0.0079397 sulfate + 0.0079397 Spermidine + 0.0018061 Stearoyllipoteichoic acid (n=24), linked, unsubstituted + 0.0018061 Stearoyllipoteichoic acid (n=24), linked, N-acetyl-D-glucosamine + 0.0018061 Stearoyllipoteichoic acid (n=24), linked, D-alanine substituted + 0.0018061 Stearoyllipoteichoic acid (n=24), linked, glucose substituted + 0.0018061 minor teichoic acid (acetylgalactosamine glucose phosphate, n=30) + 0.001806 teichuronic acid (GlcA + GalNac, 45 repeating unit) + 0.0079397 5,6,7,8-Tetrahydrofolate + 0.0079397 Thiamine diphosphate + 0.18684 L-threonine + 0.054496 L-tryptophan + 0.11104 L-tyrosine + 0.0018061 Undecaprenyl diphosphate + 0.001806 UDP-D-glucuronate + 0.028225 UTP + 0.30772 L-valine + 0.0079397 Zinc => 0.0072242 Peptidoglycan polymer (n-1 subunits) + 41.257 ADP + 0.0079397 apoprotein + Produced biomass + 0.0079397 Cobinamide + 0.0079397 5,6-Dimethylbenzimidazole + 45.354 H2O + 41.2491 phosphate + 0.1849 Diphosphate  (cytosol)

12. Nitrate reductase (Menaquinol-8), EC 1.7.99.4
   2 H+ [cytosol] + Menaquinol 8 [cytosol] + Nitrate [cytosol] => H2O [cytosol] + 2 H+ [extracellular space] + Menaquinone 8 [cytosol] + Nitrite [cytosol]
   Genes: 931460.3.2345_3.peg or 931460.3.2346_4.peg or 931460.3.2347_2.peg or 931460.3.2348_1.peg

13. Trimethylamine N-oxide reductase (menaquinol 8), EC 1.6.6.9
   H+ + Menaquinol 8 + Trimethylamine N-oxide => H2O + Menaquinone 8 + trimethylamine  (cytosol)

14. NADH dehydrogenase (demethylmenaquinone-8 & 0 protons), EC 1.6.5.3
   2-Demethylmenaquinone 8 + H+ + NADH => 2-Demethylmenaquinol 8 + NAD+  (cytosol)
   Genes: (DH42_RS08810 or DH42_RS08795) or DH42_RS06790

15. Trimethylamine N-oxide reductase (demethylmenaquinol 8), EC 1.6.6.9
   2-Demethylmenaquinol 8 + H+ + Trimethylamine N-oxide => 2-Demethylmenaquinone 8 + H2O + trimethylamine  (cytosol)